ecModel_batch (SysBioChalmers/EnzymeConstrained_humanModels): Vitamin E metabolism (part 2 of 3)
Organism: Homo sapiens
343 reactions and 33 genes.

reaction | equation | compartment | EC | gene rule | PMID
(No7) | 8.4175e-07 prot_P49753 [extracellular] + pmet_HMR_6473 [mitochondria] → 5-carboxy-gamma-chromanol [mitochondria] + acetyl-CoA [mitochondria] + AMP [mitochondria] + 2 H+ [mitochondria] + H2O2 [mitochondria] + NADH [mitochondria] + PPi [mitochondria] | several | - | ACOT2 | -
(No8) | 4.9017e-08 prot_P30084 [extracellular] + pmet_HMR_6473 [mitochondria] → 5-carboxy-gamma-chromanol [mitochondria] + acetyl-CoA [mitochondria] + AMP [mitochondria] + 2 H+ [mitochondria] + H2O2 [mitochondria] + NADH [mitochondria] + PPi [mitochondria] | several | - | ECHS1 | -
(No9) | 4.6296e-05 prot_Q6PCB7 [extracellular] + pmet_HMR_6473 [mitochondria] → 5-carboxy-gamma-chromanol [mitochondria] + acetyl-CoA [mitochondria] + AMP [mitochondria] + 2 H+ [mitochondria] + H2O2 [mitochondria] + NADH [mitochondria] + PPi [mitochondria] | several | - | SLC27A1 | -
(No10) | 1.4172e-06 prot_P51659 [extracellular] + pmet_HMR_6473 [mitochondria] → 5-carboxy-gamma-chromanol [mitochondria] + acetyl-CoA [mitochondria] + AMP [mitochondria] + 2 H+ [mitochondria] + H2O2 [mitochondria] + NADH [mitochondria] + PPi [mitochondria] | several | - | HSD17B4 | -
(No11) | 1.8769e-05 prot_P55084 [extracellular] + pmet_HMR_6473 [mitochondria] → 5-carboxy-gamma-chromanol [mitochondria] + acetyl-CoA [mitochondria] + AMP [mitochondria] + 2 H+ [mitochondria] + H2O2 [mitochondria] + NADH [mitochondria] + PPi [mitochondria] | several | - | HADHB | -
(No12) | 1.5288e-07 prot_Q16836 [extracellular] + pmet_HMR_6473 [mitochondria] → 5-carboxy-gamma-chromanol [mitochondria] + acetyl-CoA [mitochondria] + AMP [mitochondria] + 2 H+ [mitochondria] + H2O2 [mitochondria] + NADH [mitochondria] + PPi [mitochondria] | several | - | HADH | -
(No13) | 0.0095785 prot_O14975 [extracellular] + pmet_HMR_6473 [mitochondria] → 5-carboxy-gamma-chromanol [mitochondria] + acetyl-CoA [mitochondria] + AMP [mitochondria] + 2 H+ [mitochondria] + H2O2 [mitochondria] + NADH [mitochondria] + PPi [mitochondria] | several | - | SLC27A2 | -
(No14) | 4.6296e-05 prot_Q5K4L6 [extracellular] + pmet_HMR_6473 [mitochondria] → 5-carboxy-gamma-chromanol [mitochondria] + acetyl-CoA [mitochondria] + AMP [mitochondria] + 2 H+ [mitochondria] + H2O2 [mitochondria] + NADH [mitochondria] + PPi [mitochondria] | several | - | SLC27A3 | -
(No15) | 4.6296e-05 prot_Q4L235 [extracellular] + pmet_HMR_6473 [mitochondria] → 5-carboxy-gamma-chromanol [mitochondria] + acetyl-CoA [mitochondria] + AMP [mitochondria] + 2 H+ [mitochondria] + H2O2 [mitochondria] + NADH [mitochondria] + PPi [mitochondria] | several | - | AASDH | -
(No16) | 12.8601 prot_Q15067 [extracellular] + pmet_HMR_6473 [mitochondria] → 5-carboxy-gamma-chromanol [mitochondria] + acetyl-CoA [mitochondria] + AMP [mitochondria] + 2 H+ [mitochondria] + H2O2 [mitochondria] + NADH [mitochondria] + PPi [mitochondria] | several | - | ACOX1 | -
(No17) | 4.6296e-05 prot_Q96CM8 [extracellular] + pmet_HMR_6473 [mitochondria] → 5-carboxy-gamma-chromanol [mitochondria] + acetyl-CoA [mitochondria] + AMP [mitochondria] + 2 H+ [mitochondria] + H2O2 [mitochondria] + NADH [mitochondria] + PPi [mitochondria] | several | - | ACSF2 | -
(No18) | 4.6296e-05 prot_Q6P1M0 [extracellular] + pmet_HMR_6473 [mitochondria] → 5-carboxy-gamma-chromanol [mitochondria] + acetyl-CoA [mitochondria] + AMP [mitochondria] + 2 H+ [mitochondria] + H2O2 [mitochondria] + NADH [mitochondria] + PPi [mitochondria] | several | - | SLC27A4 | -
(No19) | 1.8769e-05 prot_P42765 [extracellular] + pmet_HMR_6473 [mitochondria] → 5-carboxy-gamma-chromanol [mitochondria] + acetyl-CoA [mitochondria] + AMP [mitochondria] + 2 H+ [mitochondria] + H2O2 [mitochondria] + NADH [mitochondria] + PPi [mitochondria] | several | - | ACAA2 | -
(No20) | 4.6296e-05 prot_Q4G176 [extracellular] + pmet_HMR_6473 [mitochondria] → 5-carboxy-gamma-chromanol [mitochondria] + acetyl-CoA [mitochondria] + AMP [mitochondria] + 2 H+ [mitochondria] + H2O2 [mitochondria] + NADH [mitochondria] + PPi [mitochondria] | several | - | ACSF3 | -
(No21) | 8.4175e-07 prot_Q86TX2 [extracellular] + pmet_HMR_6473 [mitochondria] → 5-carboxy-gamma-chromanol [mitochondria] + acetyl-CoA [mitochondria] + AMP [mitochondria] + 2 H+ [mitochondria] + H2O2 [mitochondria] + NADH [mitochondria] + PPi [mitochondria] | several | - | ACOT1 | -
(No22) | 4.5612e-06 prot_Q9UHK6 [extracellular] + pmet_HMR_6473 [mitochondria] → 5-carboxy-gamma-chromanol [mitochondria] + acetyl-CoA [mitochondria] + AMP [mitochondria] + 2 H+ [mitochondria] + H2O2 [mitochondria] + NADH [mitochondria] + PPi [mitochondria] | several | - | AMACR | -
(No2) | 1.5288e-07 prot_Q99714 [extracellular] + pmet_HMR_6472 [mitochondria] → 7-carboxy-gamma-chromanol [mitochondria] + AMP [mitochondria] + 2 H+ [mitochondria] + H2O2 [mitochondria] + NADH [mitochondria] + PPi [mitochondria] + propanoyl-CoA [mitochondria] | several | - | HSD17B10 | -
(No3) | 2.3837e-06 prot_P40939 [extracellular] + pmet_HMR_6472 [mitochondria] → 7-carboxy-gamma-chromanol [mitochondria] + AMP [mitochondria] + 2 H+ [mitochondria] + H2O2 [mitochondria] + NADH [mitochondria] + PPi [mitochondria] + propanoyl-CoA [mitochondria] | several | - | HADHA | -
(No4) | 12.8601 prot_O15254 [extracellular] + pmet_HMR_6472 [mitochondria] → 7-carboxy-gamma-chromanol [mitochondria] + AMP [mitochondria] + 2 H+ [mitochondria] + H2O2 [mitochondria] + NADH [mitochondria] + PPi [mitochondria] + propanoyl-CoA [mitochondria] | several | - | ACOX3 | -
(No5) | 8.4175e-07 prot_O00154 [extracellular] + pmet_HMR_6472 [mitochondria] → 7-carboxy-gamma-chromanol [mitochondria] + AMP [mitochondria] + 2 H+ [mitochondria] + H2O2 [mitochondria] + NADH [mitochondria] + PPi [mitochondria] + propanoyl-CoA [mitochondria] | several | - | ACOT7 | -
(No6) | 1.5964e-07 prot_O14734 [extracellular] + pmet_HMR_6472 [mitochondria] → 7-carboxy-gamma-chromanol [mitochondria] + AMP [mitochondria] + 2 H+ [mitochondria] + H2O2 [mitochondria] + NADH [mitochondria] + PPi [mitochondria] + propanoyl-CoA [mitochondria] | several | - | ACOT8 | -
(No7) | 8.4175e-07 prot_P49753 [extracellular] + pmet_HMR_6472 [mitochondria] → 7-carboxy-gamma-chromanol [mitochondria] + AMP [mitochondria] + 2 H+ [mitochondria] + H2O2 [mitochondria] + NADH [mitochondria] + PPi [mitochondria] + propanoyl-CoA [mitochondria] | several | - | ACOT2 | -
(No8) | 4.9017e-08 prot_P30084 [extracellular] + pmet_HMR_6472 [mitochondria] → 7-carboxy-gamma-chromanol [mitochondria] + AMP [mitochondria] + 2 H+ [mitochondria] + H2O2 [mitochondria] + NADH [mitochondria] + PPi [mitochondria] + propanoyl-CoA [mitochondria] | several | - | ECHS1 | -
(No9) | 4.6296e-05 prot_Q6PCB7 [extracellular] + pmet_HMR_6472 [mitochondria] → 7-carboxy-gamma-chromanol [mitochondria] + AMP [mitochondria] + 2 H+ [mitochondria] + H2O2 [mitochondria] + NADH [mitochondria] + PPi [mitochondria] + propanoyl-CoA [mitochondria] | several | - | SLC27A1 | -
(No10) | 1.4172e-06 prot_P51659 [extracellular] + pmet_HMR_6472 [mitochondria] → 7-carboxy-gamma-chromanol [mitochondria] + AMP [mitochondria] + 2 H+ [mitochondria] + H2O2 [mitochondria] + NADH [mitochondria] + PPi [mitochondria] + propanoyl-CoA [mitochondria] | several | - | HSD17B4 | -
(No11) | 1.8769e-05 prot_P55084 [extracellular] + pmet_HMR_6472 [mitochondria] → 7-carboxy-gamma-chromanol [mitochondria] + AMP [mitochondria] + 2 H+ [mitochondria] + H2O2 [mitochondria] + NADH [mitochondria] + PPi [mitochondria] + propanoyl-CoA [mitochondria] | several | - | HADHB | -
(No12) | 1.5288e-07 prot_Q16836 [extracellular] + pmet_HMR_6472 [mitochondria] → 7-carboxy-gamma-chromanol [mitochondria] + AMP [mitochondria] + 2 H+ [mitochondria] + H2O2 [mitochondria] + NADH [mitochondria] + PPi [mitochondria] + propanoyl-CoA [mitochondria] | several | - | HADH | -
(No13) | 0.0095785 prot_O14975 [extracellular] + pmet_HMR_6472 [mitochondria] → 7-carboxy-gamma-chromanol [mitochondria] + AMP [mitochondria] + 2 H+ [mitochondria] + H2O2 [mitochondria] + NADH [mitochondria] + PPi [mitochondria] + propanoyl-CoA [mitochondria] | several | - | SLC27A2 | -
(No14) | 4.6296e-05 prot_Q5K4L6 [extracellular] + pmet_HMR_6472 [mitochondria] → 7-carboxy-gamma-chromanol [mitochondria] + AMP [mitochondria] + 2 H+ [mitochondria] + H2O2 [mitochondria] + NADH [mitochondria] + PPi [mitochondria] + propanoyl-CoA [mitochondria] | several | - | SLC27A3 | -
(No15) | 4.6296e-05 prot_Q4L235 [extracellular] + pmet_HMR_6472 [mitochondria] → 7-carboxy-gamma-chromanol [mitochondria] + AMP [mitochondria] + 2 H+ [mitochondria] + H2O2 [mitochondria] + NADH [mitochondria] + PPi [mitochondria] + propanoyl-CoA [mitochondria] | several | - | AASDH | -
(No16) | 12.8601 prot_Q15067 [extracellular] + pmet_HMR_6472 [mitochondria] → 7-carboxy-gamma-chromanol [mitochondria] + AMP [mitochondria] + 2 H+ [mitochondria] + H2O2 [mitochondria] + NADH [mitochondria] + PPi [mitochondria] + propanoyl-CoA [mitochondria] | several | - | ACOX1 | -
(No17) | 4.6296e-05 prot_Q96CM8 [extracellular] + pmet_HMR_6472 [mitochondria] → 7-carboxy-gamma-chromanol [mitochondria] + AMP [mitochondria] + 2 H+ [mitochondria] + H2O2 [mitochondria] + NADH [mitochondria] + PPi [mitochondria] + propanoyl-CoA [mitochondria] | several | - | ACSF2 | -
(No18) | 4.6296e-05 prot_Q6P1M0 [extracellular] + pmet_HMR_6472 [mitochondria] → 7-carboxy-gamma-chromanol [mitochondria] + AMP [mitochondria] + 2 H+ [mitochondria] + H2O2 [mitochondria] + NADH [mitochondria] + PPi [mitochondria] + propanoyl-CoA [mitochondria] | several | - | SLC27A4 | -
(No19) | 1.8769e-05 prot_P42765 [extracellular] + pmet_HMR_6472 [mitochondria] → 7-carboxy-gamma-chromanol [mitochondria] + AMP [mitochondria] + 2 H+ [mitochondria] + H2O2 [mitochondria] + NADH [mitochondria] + PPi [mitochondria] + propanoyl-CoA [mitochondria] | several | - | ACAA2 | -
(No20) | 4.6296e-05 prot_Q4G176 [extracellular] + pmet_HMR_6472 [mitochondria] → 7-carboxy-gamma-chromanol [mitochondria] + AMP [mitochondria] + 2 H+ [mitochondria] + H2O2 [mitochondria] + NADH [mitochondria] + PPi [mitochondria] + propanoyl-CoA [mitochondria] | several | - | ACSF3 | -
(No21) | 8.4175e-07 prot_Q86TX2 [extracellular] + pmet_HMR_6472 [mitochondria] → 7-carboxy-gamma-chromanol [mitochondria] + AMP [mitochondria] + 2 H+ [mitochondria] + H2O2 [mitochondria] + NADH [mitochondria] + PPi [mitochondria] + propanoyl-CoA [mitochondria] | several | - | ACOT1 | -
(No22) | 4.5612e-06 prot_Q9UHK6 [extracellular] + pmet_HMR_6472 [mitochondria] → 7-carboxy-gamma-chromanol [mitochondria] + AMP [mitochondria] + 2 H+ [mitochondria] + H2O2 [mitochondria] + NADH [mitochondria] + PPi [mitochondria] + propanoyl-CoA [mitochondria] | several | - | AMACR | -
(No2) | 1.5288e-07 prot_Q99714 [extracellular] + pmet_HMR_6471 [mitochondria] → 9-carboxy-gamma-chromanol [mitochondria] + acetyl-CoA [mitochondria] + AMP [mitochondria] + 2 H+ [mitochondria] + H2O2 [mitochondria] + NADH [mitochondria] + PPi [mitochondria] | several | - | HSD17B10 | -
(No3) | 2.3837e-06 prot_P40939 [extracellular] + pmet_HMR_6471 [mitochondria] → 9-carboxy-gamma-chromanol [mitochondria] + acetyl-CoA [mitochondria] + AMP [mitochondria] + 2 H+ [mitochondria] + H2O2 [mitochondria] + NADH [mitochondria] + PPi [mitochondria] | several | - | HADHA | -
(No4) | 12.8601 prot_O15254 [extracellular] + pmet_HMR_6471 [mitochondria] → 9-carboxy-gamma-chromanol [mitochondria] + acetyl-CoA [mitochondria] + AMP [mitochondria] + 2 H+ [mitochondria] + H2O2 [mitochondria] + NADH [mitochondria] + PPi [mitochondria] | several | - | ACOX3 | -
(No5) | 8.4175e-07 prot_O00154 [extracellular] + pmet_HMR_6471 [mitochondria] → 9-carboxy-gamma-chromanol [mitochondria] + acetyl-CoA [mitochondria] + AMP [mitochondria] + 2 H+ [mitochondria] + H2O2 [mitochondria] + NADH [mitochondria] + PPi [mitochondria] | several | - | ACOT7 | -
(No6) | 1.5964e-07 prot_O14734 [extracellular] + pmet_HMR_6471 [mitochondria] → 9-carboxy-gamma-chromanol [mitochondria] + acetyl-CoA [mitochondria] + AMP [mitochondria] + 2 H+ [mitochondria] + H2O2 [mitochondria] + NADH [mitochondria] + PPi [mitochondria] | several | - | ACOT8 | -
(No7) | 8.4175e-07 prot_P49753 [extracellular] + pmet_HMR_6471 [mitochondria] → 9-carboxy-gamma-chromanol [mitochondria] + acetyl-CoA [mitochondria] + AMP [mitochondria] + 2 H+ [mitochondria] + H2O2 [mitochondria] + NADH [mitochondria] + PPi [mitochondria] | several | - | ACOT2 | -
(No8) | 4.9017e-08 prot_P30084 [extracellular] + pmet_HMR_6471 [mitochondria] → 9-carboxy-gamma-chromanol [mitochondria] + acetyl-CoA [mitochondria] + AMP [mitochondria] + 2 H+ [mitochondria] + H2O2 [mitochondria] + NADH [mitochondria] + PPi [mitochondria] | several | - | ECHS1 | -
(No9) | 4.6296e-05 prot_Q6PCB7 [extracellular] + pmet_HMR_6471 [mitochondria] → 9-carboxy-gamma-chromanol [mitochondria] + acetyl-CoA [mitochondria] + AMP [mitochondria] + 2 H+ [mitochondria] + H2O2 [mitochondria] + NADH [mitochondria] + PPi [mitochondria] | several | - | SLC27A1 | -
(No10) | 1.4172e-06 prot_P51659 [extracellular] + pmet_HMR_6471 [mitochondria] → 9-carboxy-gamma-chromanol [mitochondria] + acetyl-CoA [mitochondria] + AMP [mitochondria] + 2 H+ [mitochondria] + H2O2 [mitochondria] + NADH [mitochondria] + PPi [mitochondria] | several | - | HSD17B4 | -
(No11) | 1.8769e-05 prot_P55084 [extracellular] + pmet_HMR_6471 [mitochondria] → 9-carboxy-gamma-chromanol [mitochondria] + acetyl-CoA [mitochondria] + AMP [mitochondria] + 2 H+ [mitochondria] + H2O2 [mitochondria] + NADH [mitochondria] + PPi [mitochondria] | several | - | HADHB | -
(No12) | 1.5288e-07 prot_Q16836 [extracellular] + pmet_HMR_6471 [mitochondria] → 9-carboxy-gamma-chromanol [mitochondria] + acetyl-CoA [mitochondria] + AMP [mitochondria] + 2 H+ [mitochondria] + H2O2 [mitochondria] + NADH [mitochondria] + PPi [mitochondria] | several | - | HADH | -
(No13) | 0.0095785 prot_O14975 [extracellular] + pmet_HMR_6471 [mitochondria] → 9-carboxy-gamma-chromanol [mitochondria] + acetyl-CoA [mitochondria] + AMP [mitochondria] + 2 H+ [mitochondria] + H2O2 [mitochondria] + NADH [mitochondria] + PPi [mitochondria] | several | - | SLC27A2 | -
(No14) | 4.6296e-05 prot_Q5K4L6 [extracellular] + pmet_HMR_6471 [mitochondria] → 9-carboxy-gamma-chromanol [mitochondria] + acetyl-CoA [mitochondria] + AMP [mitochondria] + 2 H+ [mitochondria] + H2O2 [mitochondria] + NADH [mitochondria] + PPi [mitochondria] | several | - | SLC27A3 | -
(No15) | 4.6296e-05 prot_Q4L235 [extracellular] + pmet_HMR_6471 [mitochondria] → 9-carboxy-gamma-chromanol [mitochondria] + acetyl-CoA [mitochondria] + AMP [mitochondria] + 2 H+ [mitochondria] + H2O2 [mitochondria] + NADH [mitochondria] + PPi [mitochondria] | several | - | AASDH | -
(No16) | 12.8601 prot_Q15067 [extracellular] + pmet_HMR_6471 [mitochondria] → 9-carboxy-gamma-chromanol [mitochondria] + acetyl-CoA [mitochondria] + AMP [mitochondria] + 2 H+ [mitochondria] + H2O2 [mitochondria] + NADH [mitochondria] + PPi [mitochondria] | several | - | ACOX1 | -
(No17) | 4.6296e-05 prot_Q96CM8 [extracellular] + pmet_HMR_6471 [mitochondria] → 9-carboxy-gamma-chromanol [mitochondria] + acetyl-CoA [mitochondria] + AMP [mitochondria] + 2 H+ [mitochondria] + H2O2 [mitochondria] + NADH [mitochondria] + PPi [mitochondria] | several | - | ACSF2 | -
(No18) | 4.6296e-05 prot_Q6P1M0 [extracellular] + pmet_HMR_6471 [mitochondria] → 9-carboxy-gamma-chromanol [mitochondria] + acetyl-CoA [mitochondria] + AMP [mitochondria] + 2 H+ [mitochondria] + H2O2 [mitochondria] + NADH [mitochondria] + PPi [mitochondria] | several | - | SLC27A4 | -
(No19) | 1.8769e-05 prot_P42765 [extracellular] + pmet_HMR_6471 [mitochondria] → 9-carboxy-gamma-chromanol [mitochondria] + acetyl-CoA [mitochondria] + AMP [mitochondria] + 2 H+ [mitochondria] + H2O2 [mitochondria] + NADH [mitochondria] + PPi [mitochondria] | several | - | ACAA2 | -
(No20) | 4.6296e-05 prot_Q4G176 [extracellular] + pmet_HMR_6471 [mitochondria] → 9-carboxy-gamma-chromanol [mitochondria] + acetyl-CoA [mitochondria] + AMP [mitochondria] + 2 H+ [mitochondria] + H2O2 [mitochondria] + NADH [mitochondria] + PPi [mitochondria] | several | - | ACSF3 | -
(No21) | 8.4175e-07 prot_Q86TX2 [extracellular] + pmet_HMR_6471 [mitochondria] → 9-carboxy-gamma-chromanol [mitochondria] + acetyl-CoA [mitochondria] + AMP [mitochondria] + 2 H+ [mitochondria] + H2O2 [mitochondria] + NADH [mitochondria] + PPi [mitochondria] | several | - | ACOT1 | -
(No22) | 4.5612e-06 prot_Q9UHK6 [extracellular] + pmet_HMR_6471 [mitochondria] → 9-carboxy-gamma-chromanol [mitochondria] + acetyl-CoA [mitochondria] + AMP [mitochondria] + 2 H+ [mitochondria] + H2O2 [mitochondria] + NADH [mitochondria] + PPi [mitochondria] | several | - | AMACR | -
HMR_6482 | 13-carboxy-alpha-tocopherol + ATP + CoA + 2 H2O + NAD+ + O2 → 11-carboxy-alpha-chromanol + AMP + 2 H+ + H2O2 + NADH + PPi + propanoyl-CoA | mitochondria | - | - | -
(arm) | 11-carboxy-alpha-chromanol + ATP + CoA + 2 H2O + NAD+ + O2 → pmet_HMR_6484 | mitochondria | - | ACAA1 or HSD17B10 or HADHA or ACOX3 or ACOT7 or ACOT8 or ACOT2 or ECHS1 or SLC27A1 or HSD17B4 or HADHB or HADH or SLC27A2 or SLC27A3 or AASDH or ACOX1 or ACSF2 or SLC27A4 or ACAA2 or ACSF3 or ACOT1 or AMACR | -
(No1) | 1.8769e-05 prot_P09110 [extracellular] + pmet_HMR_6484 [mitochondria] → 9-carboxy-alpha-chromanol [mitochondria] + acetyl-CoA [mitochondria] + AMP [mitochondria] + 2 H+ [mitochondria] + H2O2 [mitochondria] + NADH [mitochondria] + PPi [mitochondria] | several | - | ACAA1 | -
(arm) | 9-carboxy-alpha-chromanol + ATP + CoA + 2 H2O + NAD+ + O2 → pmet_HMR_6486 | mitochondria | - | ACAA1 or HSD17B10 or HADHA or ACOX3 or ACOT7 or ACOT8 or ACOT2 or ECHS1 or SLC27A1 or HSD17B4 or HADHB or HADH or SLC27A2 or SLC27A3 or AASDH or ACOX1 or ACSF2 or SLC27A4 or ACAA2 or ACSF3 or ACOT1 or AMACR | -
(No1) | 1.8769e-05 prot_P09110 [extracellular] + pmet_HMR_6486 [mitochondria] → 7-carboxy-alpha-chromanol [mitochondria] + AMP [mitochondria] + 2 H+ [mitochondria] + H2O2 [mitochondria] + NADH [mitochondria] + PPi [mitochondria] + propanoyl-CoA [mitochondria] | several | - | ACAA1 | -
HMR_6488 | 7-carboxy-alpha-chromanol + ATP + CoA + 2 H2O + NAD+ + O2 → 5-carboxy-alpha-chromanol + acetyl-CoA + AMP + 2 H+ + H2O2 + NADH + PPi | mitochondria | - | - | -
(arm) | 5-carboxy-alpha-chromanol + ATP + CoA + 2 H2O + NAD+ + O2 → pmet_HMR_6436 | mitochondria | - | ACAA1 or HSD17B10 or HADHA or ACOX3 or ACOT7 or ACOT8 or ACOT2 or ECHS1 or SLC27A1 or HSD17B4 or HADHB or HADH or SLC27A2 or SLC27A3 or AASDH or ACOX1 or ACSF2 or SLC27A4 or ACAA2 or ACSF3 or ACOT1 or AMACR | -
(No1) | 1.8769e-05 prot_P09110 [extracellular] + pmet_HMR_6436 [mitochondria] → 3-carboxy-alpha-chromanol [mitochondria] + AMP [mitochondria] + 2 H+ [mitochondria] + H2O2 [mitochondria] + NADH [mitochondria] + PPi [mitochondria] + propanoyl-CoA [mitochondria] | several | - | ACAA1 | -
(No2) | 1.5288e-07 prot_Q99714 [extracellular] + pmet_HMR_6436 [mitochondria] → 3-carboxy-alpha-chromanol [mitochondria] + AMP [mitochondria] + 2 H+ [mitochondria] + H2O2 [mitochondria] + NADH [mitochondria] + PPi [mitochondria] + propanoyl-CoA [mitochondria] | several | - | HSD17B10 | -
(No3) | 2.3837e-06 prot_P40939 [extracellular] + pmet_HMR_6436 [mitochondria] → 3-carboxy-alpha-chromanol [mitochondria] + AMP [mitochondria] + 2 H+ [mitochondria] + H2O2 [mitochondria] + NADH [mitochondria] + PPi [mitochondria] + propanoyl-CoA [mitochondria] | several | - | HADHA | -
(No4) | 12.8601 prot_O15254 [extracellular] + pmet_HMR_6436 [mitochondria] → 3-carboxy-alpha-chromanol [mitochondria] + AMP [mitochondria] + 2 H+ [mitochondria] + H2O2 [mitochondria] + NADH [mitochondria] + PPi [mitochondria] + propanoyl-CoA [mitochondria] | several | - | ACOX3 | -
(No5) | 8.4175e-07 prot_O00154 [extracellular] + pmet_HMR_6436 [mitochondria] → 3-carboxy-alpha-chromanol [mitochondria] + AMP [mitochondria] + 2 H+ [mitochondria] + H2O2 [mitochondria] + NADH [mitochondria] + PPi [mitochondria] + propanoyl-CoA [mitochondria] | several | - | ACOT7 | -
(No6) | 1.5964e-07 prot_O14734 [extracellular] + pmet_HMR_6436 [mitochondria] → 3-carboxy-alpha-chromanol [mitochondria] + AMP [mitochondria] + 2 H+ [mitochondria] + H2O2 [mitochondria] + NADH [mitochondria] + PPi [mitochondria] + propanoyl-CoA [mitochondria] | several | - | ACOT8 | -
(No7) | 8.4175e-07 prot_P49753 [extracellular] + pmet_HMR_6436 [mitochondria] → 3-carboxy-alpha-chromanol [mitochondria] + AMP [mitochondria] + 2 H+ [mitochondria] + H2O2 [mitochondria] + NADH [mitochondria] + PPi [mitochondria] + propanoyl-CoA [mitochondria] | several | - | ACOT2 | -
(No8) | 4.9017e-08 prot_P30084 [extracellular] + pmet_HMR_6436 [mitochondria] → 3-carboxy-alpha-chromanol [mitochondria] + AMP [mitochondria] + 2 H+ [mitochondria] + H2O2 [mitochondria] + NADH [mitochondria] + PPi [mitochondria] + propanoyl-CoA [mitochondria] | several | - | ECHS1 | -
(No9) | 4.6296e-05 prot_Q6PCB7 [extracellular] + pmet_HMR_6436 [mitochondria] → 3-carboxy-alpha-chromanol [mitochondria] + AMP [mitochondria] + 2 H+ [mitochondria] + H2O2 [mitochondria] + NADH [mitochondria] + PPi [mitochondria] + propanoyl-CoA [mitochondria] | several | - | SLC27A1 | -
(No10) | 1.4172e-06 prot_P51659 [extracellular] + pmet_HMR_6436 [mitochondria] → 3-carboxy-alpha-chromanol [mitochondria] + AMP [mitochondria] + 2 H+ [mitochondria] + H2O2 [mitochondria] + NADH [mitochondria] + PPi [mitochondria] + propanoyl-CoA [mitochondria] | several | - | HSD17B4 | -
(No11) | 1.8769e-05 prot_P55084 [extracellular] + pmet_HMR_6436 [mitochondria] → 3-carboxy-alpha-chromanol [mitochondria] + AMP [mitochondria] + 2 H+ [mitochondria] + H2O2 [mitochondria] + NADH [mitochondria] + PPi [mitochondria] + propanoyl-CoA [mitochondria] | several | - | HADHB | -
(No12) | 1.5288e-07 prot_Q16836 [extracellular] + pmet_HMR_6436 [mitochondria] → 3-carboxy-alpha-chromanol [mitochondria] + AMP [mitochondria] + 2 H+ [mitochondria] + H2O2 [mitochondria] + NADH [mitochondria] + PPi [mitochondria] + propanoyl-CoA [mitochondria] | several | - | HADH | -
(No13) | 0.0095785 prot_O14975 [extracellular] + pmet_HMR_6436 [mitochondria] → 3-carboxy-alpha-chromanol [mitochondria] + AMP [mitochondria] + 2 H+ [mitochondria] + H2O2 [mitochondria] + NADH [mitochondria] + PPi [mitochondria] + propanoyl-CoA [mitochondria] | several | - | SLC27A2 | -
(No14) | 4.6296e-05 prot_Q5K4L6 [extracellular] + pmet_HMR_6436 [mitochondria] → 3-carboxy-alpha-chromanol [mitochondria] + AMP [mitochondria] + 2 H+ [mitochondria] + H2O2 [mitochondria] + NADH [mitochondria] + PPi [mitochondria] + propanoyl-CoA [mitochondria] | several | - | SLC27A3 | -
(No15) | 4.6296e-05 prot_Q4L235 [extracellular] + pmet_HMR_6436 [mitochondria] → 3-carboxy-alpha-chromanol [mitochondria] + AMP [mitochondria] + 2 H+ [mitochondria] + H2O2 [mitochondria] + NADH [mitochondria] + PPi [mitochondria] + propanoyl-CoA [mitochondria] | several | - | AASDH | -
(No16) | 12.8601 prot_Q15067 [extracellular] + pmet_HMR_6436 [mitochondria] → 3-carboxy-alpha-chromanol [mitochondria] + AMP [mitochondria] + 2 H+ [mitochondria] + H2O2 [mitochondria] + NADH [mitochondria] + PPi [mitochondria] + propanoyl-CoA [mitochondria] | several | - | ACOX1 | -
(No17) | 4.6296e-05 prot_Q96CM8 [extracellular] + pmet_HMR_6436 [mitochondria] → 3-carboxy-alpha-chromanol [mitochondria] + AMP [mitochondria] + 2 H+ [mitochondria] + H2O2 [mitochondria] + NADH [mitochondria] + PPi [mitochondria] + propanoyl-CoA [mitochondria] | several | - | ACSF2 | -
(No18) | 4.6296e-05 prot_Q6P1M0 [extracellular] + pmet_HMR_6436 [mitochondria] → 3-carboxy-alpha-chromanol [mitochondria] + AMP [mitochondria] + 2 H+ [mitochondria] + H2O2 [mitochondria] + NADH [mitochondria] + PPi [mitochondria] + propanoyl-CoA [mitochondria] | several | - | SLC27A4 | -
(No19) | 1.8769e-05 prot_P42765 [extracellular] + pmet_HMR_6436 [mitochondria] → 3-carboxy-alpha-chromanol [mitochondria] + AMP [mitochondria] + 2 H+ [mitochondria] + H2O2 [mitochondria] + NADH [mitochondria] + PPi [mitochondria] + propanoyl-CoA [mitochondria] | several | - | ACAA2 | -
(No20) | 4.6296e-05 prot_Q4G176 [extracellular] + pmet_HMR_6436 [mitochondria] → 3-carboxy-alpha-chromanol [mitochondria] + AMP [mitochondria] + 2 H+ [mitochondria] + H2O2 [mitochondria] + NADH [mitochondria] + PPi [mitochondria] + propanoyl-CoA [mitochondria] | several | - | ACSF3 | -
(No21) | 8.4175e-07 prot_Q86TX2 [extracellular] + pmet_HMR_6436 [mitochondria] → 3-carboxy-alpha-chromanol [mitochondria] + AMP [mitochondria] + 2 H+ [mitochondria] + H2O2 [mitochondria] + NADH [mitochondria] + PPi [mitochondria] + propanoyl-CoA [mitochondria] | several | - | ACOT1 | -
(No22) | 4.5612e-06 prot_Q9UHK6 [extracellular] + pmet_HMR_6436 [mitochondria] → 3-carboxy-alpha-chromanol [mitochondria] + AMP [mitochondria] + 2 H+ [mitochondria] + H2O2 [mitochondria] + NADH [mitochondria] + PPi [mitochondria] + propanoyl-CoA [mitochondria] | several | - | AMACR | -
(No2) | 1.5288e-07 prot_Q99714 [extracellular] + pmet_HMR_6486 [mitochondria] → 7-carboxy-alpha-chromanol [mitochondria] + AMP [mitochondria] + 2 H+ [mitochondria] + H2O2 [mitochondria] + NADH [mitochondria] + PPi [mitochondria] + propanoyl-CoA [mitochondria] | several | - | HSD17B10 | -
(No3) | 2.3837e-06 prot_P40939 [extracellular] + pmet_HMR_6486 [mitochondria] → 7-carboxy-alpha-chromanol [mitochondria] + AMP [mitochondria] + 2 H+ [mitochondria] + H2O2 [mitochondria] + NADH [mitochondria] + PPi [mitochondria] + propanoyl-CoA [mitochondria] | several | - | HADHA | -
(No4) | 12.8601 prot_O15254 [extracellular] + pmet_HMR_6486 [mitochondria] → 7-carboxy-alpha-chromanol [mitochondria] + AMP [mitochondria] + 2 H+ [mitochondria] + H2O2 [mitochondria] + NADH [mitochondria] + PPi [mitochondria] + propanoyl-CoA [mitochondria] | several | - | ACOX3 | -
(No5) | 8.4175e-07 prot_O00154 [extracellular] + pmet_HMR_6486 [mitochondria] → 7-carboxy-alpha-chromanol [mitochondria] + AMP [mitochondria] + 2 H+ [mitochondria] + H2O2 [mitochondria] + NADH [mitochondria] + PPi [mitochondria] + propanoyl-CoA [mitochondria] | several | - | ACOT7 | -
(No6) | 1.5964e-07 prot_O14734 [extracellular] + pmet_HMR_6486 [mitochondria] → 7-carboxy-alpha-chromanol [mitochondria] + AMP [mitochondria] + 2 H+ [mitochondria] + H2O2 [mitochondria] + NADH [mitochondria] + PPi [mitochondria] + propanoyl-CoA [mitochondria] | several | - | ACOT8 | -
(No7) | 8.4175e-07 prot_P49753 [extracellular] + pmet_HMR_6486 [mitochondria] → 7-carboxy-alpha-chromanol [mitochondria] + AMP [mitochondria] + 2 H+ [mitochondria] + H2O2 [mitochondria] + NADH [mitochondria] + PPi [mitochondria] + propanoyl-CoA [mitochondria] | several | - | ACOT2 | -
(No8) | 4.9017e-08 prot_P30084 [extracellular] + pmet_HMR_6486 [mitochondria] → 7-carboxy-alpha-chromanol [mitochondria] + AMP [mitochondria] + 2 H+ [mitochondria] + H2O2 [mitochondria] + NADH [mitochondria] + PPi [mitochondria] + propanoyl-CoA [mitochondria] | several | - | ECHS1 | -
(No9) | 4.6296e-05 prot_Q6PCB7 [extracellular] + pmet_HMR_6486 [mitochondria] → 7-carboxy-alpha-chromanol [mitochondria] + AMP [mitochondria] + 2 H+ [mitochondria] + H2O2 [mitochondria] + NADH [mitochondria] + PPi [mitochondria] + propanoyl-CoA [mitochondria] | several | - | SLC27A1 | -
(No10) | 1.4172e-06 prot_P51659 [extracellular] + pmet_HMR_6486 [mitochondria] → 7-carboxy-alpha-chromanol [mitochondria] + AMP [mitochondria] + 2 H+ [mitochondria] + H2O2 [mitochondria] + NADH [mitochondria] + PPi [mitochondria] + propanoyl-CoA [mitochondria] | several | - | HSD17B4 | -
(No11) | 1.8769e-05 prot_P55084 [extracellular] + pmet_HMR_6486 [mitochondria] → 7-carboxy-alpha-chromanol [mitochondria] + AMP [mitochondria] + 2 H+ [mitochondria] + H2O2 [mitochondria] + NADH [mitochondria] + PPi [mitochondria] + propanoyl-CoA [mitochondria] | several | - | HADHB | -
(No12) | 1.5288e-07 prot_Q16836 [extracellular] + pmet_HMR_6486 [mitochondria] → 7-carboxy-alpha-chromanol [mitochondria] + AMP [mitochondria] + 2 H+ [mitochondria] + H2O2 [mitochondria] + NADH [mitochondria] + PPi [mitochondria] + propanoyl-CoA [mitochondria] | several | - | HADH | -
(No13) | 0.0095785 prot_O14975 [extracellular] + pmet_HMR_6486 [mitochondria] → 7-carboxy-alpha-chromanol [mitochondria] + AMP [mitochondria] + 2 H+ [mitochondria] + H2O2 [mitochondria] + NADH [mitochondria] + PPi [mitochondria] + propanoyl-CoA [mitochondria] | several | - | SLC27A2 | -
(No14) | 4.6296e-05 prot_Q5K4L6 [extracellular] + pmet_HMR_6486 [mitochondria] → 7-carboxy-alpha-chromanol [mitochondria] + AMP [mitochondria] + 2 H+ [mitochondria] + H2O2 [mitochondria] + NADH [mitochondria] + PPi [mitochondria] + propanoyl-CoA [mitochondria] | several | - | SLC27A3 | -
(No15) | 4.6296e-05 prot_Q4L235 [extracellular] + pmet_HMR_6486 [mitochondria] → 7-carboxy-alpha-chromanol [mitochondria] + AMP [mitochondria] + 2 H+ [mitochondria] + H2O2 [mitochondria] + NADH [mitochondria] + PPi [mitochondria] + propanoyl-CoA [mitochondria] | several | - | AASDH | -
(No16) | 12.8601 prot_Q15067 [extracellular] + pmet_HMR_6486 [mitochondria] → 7-carboxy-alpha-chromanol [mitochondria] + AMP [mitochondria] + 2 H+ [mitochondria] + H2O2 [mitochondria] + NADH [mitochondria] + PPi [mitochondria] + propanoyl-CoA [mitochondria] | several | - | ACOX1 | -
(No17) | 4.6296e-05 prot_Q96CM8 [extracellular] + pmet_HMR_6486 [mitochondria] → 7-carboxy-alpha-chromanol [mitochondria] + AMP [mitochondria] + 2 H+ [mitochondria] + H2O2 [mitochondria] + NADH [mitochondria] + PPi [mitochondria] + propanoyl-CoA [mitochondria] | several | - | ACSF2 | -
(No18) | 4.6296e-05 prot_Q6P1M0 [extracellular] + pmet_HMR_6486 [mitochondria] → 7-carboxy-alpha-chromanol [mitochondria] + AMP [mitochondria] + 2 H+ [mitochondria] + H2O2 [mitochondria] + NADH [mitochondria] + PPi [mitochondria] + propanoyl-CoA [mitochondria] | several | - | SLC27A4 | -
(No19) | 1.8769e-05 prot_P42765 [extracellular] + pmet_HMR_6486 [mitochondria] → 7-carboxy-alpha-chromanol [mitochondria] + AMP [mitochondria] + 2 H+ [mitochondria] + H2O2 [mitochondria] + NADH [mitochondria] + PPi [mitochondria] + propanoyl-CoA [mitochondria] | several | - | ACAA2 | -
(No20) | 4.6296e-05 prot_Q4G176 [extracellular] + pmet_HMR_6486 [mitochondria] → 7-carboxy-alpha-chromanol [mitochondria] + AMP [mitochondria] + 2 H+ [mitochondria] + H2O2 [mitochondria] + NADH [mitochondria] + PPi [mitochondria] + propanoyl-CoA [mitochondria] | several | - | ACSF3 | -
(No21) | 8.4175e-07 prot_Q86TX2 [extracellular] + pmet_HMR_6486 [mitochondria] → 7-carboxy-alpha-chromanol [mitochondria] + AMP [mitochondria] + 2 H+ [mitochondria] + H2O2 [mitochondria] + NADH [mitochondria] + PPi [mitochondria] + propanoyl-CoA [mitochondria] | several | - | ACOT1 | -
(No22) | 4.5612e-06 prot_Q9UHK6 [extracellular] + pmet_HMR_6486 [mitochondria] → 7-carboxy-alpha-chromanol [mitochondria] + AMP [mitochondria] + 2 H+ [mitochondria] + H2O2 [mitochondria] + NADH [mitochondria] + PPi [mitochondria] + propanoyl-CoA [mitochondria] | several | - | AMACR | -
(No2) | 1.5288e-07 prot_Q99714 [extracellular] + pmet_HMR_6484 [mitochondria] → 9-carboxy-alpha-chromanol [mitochondria] + acetyl-CoA [mitochondria] + AMP [mitochondria] + 2 H+ [mitochondria] + H2O2 [mitochondria] + NADH [mitochondria] + PPi [mitochondria] | several | - | HSD17B10 | -
(No3) | 2.3837e-06 prot_P40939 [extracellular] + pmet_HMR_6484 [mitochondria] → 9-carboxy-alpha-chromanol [mitochondria] + acetyl-CoA [mitochondria] + AMP [mitochondria] + 2 H+ [mitochondria] + H2O2 [mitochondria] + NADH [mitochondria] + PPi [mitochondria] | several | - | HADHA | -